2-Oxocarboxylic acid metabolism - Komagataeibacter saccharivorans
KEGG pathway ksc01210
Organism: Komagataeibacter saccharivorans (Prokaryotes > Bacteria > Alphaproteobacteria > Komagataeibacter)
The steps and any description are KEGG's general ones. This genome's genes are matched to them by orthology.
Class: Pathway map

[Valine/isoleucine biosynthesis, pyruvate => valine / 2-oxobutanoate => isoleucine (module M00019, complete in this genome)]
1. Pyruvate => (S)-2-Acetolactate. (S)-2-Acetolactate + CO2 <=> 2 Pyruvate (R00226, EC 2.2.1.6). Catalysed by acetolactate synthase I/II/III large subunit: ilvI (CD178_01208), budB (CD178_01416); acetolactate synthase I/III small subunit: ilvH (CD178_01209).
2. (S)-2-Acetolactate <=> 3-Hydroxy-3-methyl-2-oxobutanoic acid (R05071, EC 1.1.1.86). Catalysed by ketol-acid reductoisomerase: ilvC (CD178_01210).
3. 3-Hydroxy-3-methyl-2-oxobutanoic acid => (R)-2,3-Dihydroxy-3-methylbutanoate. (R)-2,3-Dihydroxy-3-methylbutanoate + NADP+ <=> 3-Hydroxy-3-methyl-2-oxobutanoic acid + NADPH + H+ (R04440, EC 1.1.1.86). Catalysed by ketol-acid reductoisomerase: ilvC.
- Alternative to steps 2-3: (S)-2-Acetolactate => (R)-2,3-Dihydroxy-3-methylbutanoate. (R)-2,3-Dihydroxy-3-methylbutanoate + NADP+ <=> (S)-2-Acetolactate + NADPH + H+ (R04439, EC 1.1.1.86). Catalysed by ketol-acid reductoisomerase: ilvC.
4. (R)-2,3-Dihydroxy-3-methylbutanoate => 3-Methyl-2-oxobutanoic acid. (R)-2,3-Dihydroxy-3-methylbutanoate <=> 3-Methyl-2-oxobutanoic acid + H2O (R04441, EC 4.2.1.9). Catalysed by dihydroxy-acid dehydratase: ilvD (CD178_00788).
5. 3-Methyl-2-oxobutanoic acid <=> L-Valine. L-Valine + 2-Oxoglutarate <=> 3-Methyl-2-oxobutanoic acid + L-Glutamate (R01214, EC 2.6.1.42). Catalysed by branched-chain amino acid aminotransferase: ilvE (CD178_00937), dat_1 (CD178_01132).
6. New starting compound: 2-Oxobutanoate => (S)-2-Aceto-2-hydroxybutanoate. Pyruvate + 2-Oxobutanoate <=> (S)-2-Aceto-2-hydroxybutanoate + CO2 (R08648, EC 2.2.1.6). Catalysed by acetolactate synthase I/II/III large subunit: ilvI, budB; acetolactate synthase I/III small subunit: ilvH.
7. (S)-2-Aceto-2-hydroxybutanoate <=> (R)-3-Hydroxy-3-methyl-2-oxopentanoate (R05069, EC 1.1.1.86). Catalysed by ketol-acid reductoisomerase: ilvC.
8. (R)-3-Hydroxy-3-methyl-2-oxopentanoate => (R)-2,3-Dihydroxy-3-methylpentanoate. (R)-2,3-Dihydroxy-3-methylpentanoate + NADP+ <=> (R)-3-Hydroxy-3-methyl-2-oxopentanoate + NADPH + H+ (R05068, EC 1.1.1.86). Catalysed by ketol-acid reductoisomerase: ilvC.
9. (R)-2,3-Dihydroxy-3-methylpentanoate => (S)-3-Methyl-2-oxopentanoic acid. (R)-2,3-Dihydroxy-3-methylpentanoate <=> (S)-3-Methyl-2-oxopentanoic acid + H2O (R05070, EC 4.2.1.9). Catalysed by dihydroxy-acid dehydratase: ilvD.
10. (S)-3-Methyl-2-oxopentanoic acid <=> L-Isoleucine. L-Isoleucine + 2-Oxoglutarate <=> (S)-3-Methyl-2-oxopentanoic acid + L-Glutamate (R02199, EC 2.6.1.42). Catalysed by branched-chain amino acid aminotransferase: ilvE, dat_1.

[Citrate cycle, first carbon oxidation, oxaloacetate => 2-oxoglutarate (module M00010, complete in this genome)]
1. Oxaloacetate + Acetyl-CoA => Citrate. Citrate + CoA <=> Acetyl-CoA + H2O + Oxaloacetate (R00351, EC 2.3.3.1). Catalysed by citrate synthase: aarA (CD178_02259).
2. Citrate => Isocitrate. Citrate <=> cis-Aconitate + H2O (R01325, EC 4.2.1.3). Catalysed by aconitate hydratase A / 2-methylisocitrate dehydratase: acnA (CD178_01011). Then: Isocitrate <=> cis-Aconitate + H2O (R01900, EC 4.2.1.3). Catalysed by aconitate hydratase A / 2-methylisocitrate dehydratase: acnA. Alternatively: Citrate <=> Isocitrate (R01324, EC 4.2.1.3). Catalysed by aconitate hydratase A / 2-methylisocitrate dehydratase: acnA.
3. Isocitrate => 2-Oxoglutarate. Isocitrate + NADP+ <=> Oxalosuccinate + NADPH + H+ (R01899, EC 1.1.1.42). Catalysed by isocitrate dehydrogenase: icd (CD178_01282). Then: Oxalosuccinate <=> 2-Oxoglutarate + CO2 (R00268, EC 1.1.1.42). Catalysed by isocitrate dehydrogenase: icd. Alternatively: Isocitrate + NADP+ <=> 2-Oxoglutarate + CO2 + NADPH + H+ (R00267, EC 1.1.1.42). Catalysed by isocitrate dehydrogenase: icd. Alternatively: Isocitrate + NAD+ <=> 2-Oxoglutarate + CO2 + NADH + H+ (R00709, EC 1.1.1.41). Catalysed by isocitrate dehydrogenase (NAD+): hicd (CD178_00370).

[Ornithine biosynthesis, glutamate => ornithine (module M00028, complete in this genome)]
1. L-Glutamate => N-Acetyl-L-glutamate. Acetyl-CoA + L-Glutamate <=> CoA + N-Acetyl-L-glutamate (R00259, EC 2.3.1.1). Catalysed by glutamate N-acetyltransferase / amino-acid N-acetyltransferase: argJ (CD178_01438).
2. N-Acetyl-L-glutamate => N-Acetyl-L-glutamate 5-phosphate. ATP + N-Acetyl-L-glutamate <=> ADP + N-Acetyl-L-glutamate 5-phosphate (R02649, EC 2.7.2.8). Catalysed by acetylglutamate kinase: argB (CD178_00480).
3. N-Acetyl-L-glutamate 5-phosphate => N-Acetyl-L-glutamate 5-semialdehyde. N-Acetyl-L-glutamate 5-semialdehyde + Orthophosphate + NADP+ <=> N-Acetyl-L-glutamate 5-phosphate + NADPH + H+ (R03443, EC 1.2.1.38). Catalysed by N-acetyl-gamma-glutamyl-phosphate reductase: argC (CD178_00581).
4. N-Acetyl-L-glutamate 5-semialdehyde => N-Acetylornithine. N-Acetylornithine + 2-Oxoglutarate <=> N-Acetyl-L-glutamate 5-semialdehyde + L-Glutamate (R02283, EC 2.6.1.11). Catalysed by acetylornithine/N-succinyldiaminopimelate aminotransferase: aruC (CD178_01591).
5. N-Acetylornithine => L-Ornithine. N-Acetylornithine + H2O <=> Acetate + L-Ornithine (R00669, EC 3.5.1.16). Catalysed by acetylornithine deacetylase: argE_2 (CD178_01480). Alternatively: N-Acetylornithine + L-Glutamate <=> L-Ornithine + N-Acetyl-L-glutamate (R02282, EC 2.3.1.35). Catalysed by glutamate N-acetyltransferase / amino-acid N-acetyltransferase: argJ.

[Leucine biosynthesis, 2-oxoisovalerate => 2-oxoisocaproate (module M00432, complete in this genome)]
1. 3-Methyl-2-oxobutanoic acid + Acetyl-CoA => alpha-Isopropylmalate. alpha-Isopropylmalate + CoA <=> Acetyl-CoA + 3-Methyl-2-oxobutanoic acid + H2O (R01213, EC 2.3.3.13). Catalysed by 2-isopropylmalate synthase: leuA (CD178_00653).
2. alpha-Isopropylmalate => (2R,3S)-3-Isopropylmalate. alpha-Isopropylmalate <=> 2-Isopropylmaleate + H2O (R03968, EC 4.2.1.33). Catalysed by 3-isopropylmalate/(R)-2-methylmalate dehydratase large subunit: leuC (CD178_01971); 3-isopropylmalate/(R)-2-methylmalate dehydratase small subunit: leuD (CD178_01972). Then: (2R,3S)-3-Isopropylmalate <=> 2-Isopropylmaleate + H2O (R04001, EC 4.2.1.33). Catalysed by 3-isopropylmalate/(R)-2-methylmalate dehydratase large subunit: leuC; 3-isopropylmalate/(R)-2-methylmalate dehydratase small subunit: leuD.
3. (2R,3S)-3-Isopropylmalate => 4-Methyl-2-oxopentanoate. (2R,3S)-3-Isopropylmalate + NAD+ <=> (2S)-2-Isopropyl-3-oxosuccinate + NADH + H+ (R04426, EC 1.1.1.85). Catalysed by 3-isopropylmalate dehydrogenase: leuB (CD178_01973). Then: 4-Methyl-2-oxopentanoate + CO2 <=> (2S)-2-Isopropyl-3-oxosuccinate (R01652). Non-enzymatic.

[Isoleucine biosynthesis, pyruvate => 2-oxobutanoate (module M00535, partly present)]
1. Pyruvate => (R)-2-Methylmalate. Reaction R07399. No gene is listed for this step.
2. (R)-2-Methylmalate => 2-Methylmaleate. (R)-2-Methylmalate <=> 2-Methylmaleate + H2O (R03896, EC 4.2.1.35). Catalysed by 3-isopropylmalate/(R)-2-methylmalate dehydratase large subunit: leuC; 3-isopropylmalate/(R)-2-methylmalate dehydratase small subunit: leuD.
3. 2-Methylmaleate => D-erythro-3-Methylmalate. 2-Methylmaleate + H2O <=> D-erythro-3-Methylmalate (R03898, EC 4.2.1.35). Catalysed by 3-isopropylmalate/(R)-2-methylmalate dehydratase large subunit: leuC; 3-isopropylmalate/(R)-2-methylmalate dehydratase small subunit: leuD.
4. D-erythro-3-Methylmalate => 2-Oxobutanoate. 2-Oxobutanoate + CO2 + NADH + H+ <=> D-erythro-3-Methylmalate + NAD+ (R00994, EC 1.1.1.85). Catalysed by 3-isopropylmalate dehydrogenase: leuB.

[Further reactions]
- L-Aspartate => 4-Phospho-L-aspartate. ATP + L-Aspartate <=> ADP + 4-Phospho-L-aspartate (R00480, EC 2.7.2.4). Catalysed by aspartate kinase: ask (CD178_02382).
- 4-Phospho-L-aspartate => L-Aspartate 4-semialdehyde. L-Aspartate 4-semialdehyde + Orthophosphate + NADP+ <=> 4-Phospho-L-aspartate + NADPH + H+ (R02291, EC 1.2.1.11). Catalysed by aspartate-semialdehyde dehydrogenase: asd2 (CD178_00970).
- Links 2-Oxoglutarate + L-Phenylalanine and L-Glutamate + Phenylpyruvate. L-Phenylalanine + 2-Oxoglutarate <=> Phenylpyruvate + L-Glutamate (R00694, EC 2.6.1.1). Catalysed by aspartate aminotransferase: CD178_00241, CD178_00271, CD178_01943, CD178_01944, aruH (CD178_02465), CD178_02854.
- Links 2-Oxoglutarate + L-Tyrosine and L-Glutamate + 3-(4-Hydroxyphenyl)pyruvate. L-Tyrosine + 2-Oxoglutarate <=> 3-(4-Hydroxyphenyl)pyruvate + L-Glutamate (R00734, EC 2.6.1.1). Catalysed by aspartate aminotransferase: CD178_00241, CD178_00271, CD178_01943, CD178_01944, aruH, CD178_02854.
- 2-Oxoglutarate => Succinyl-CoA. 2-Oxoglutarate + CoA + NAD+ <=> Succinyl-CoA + CO2 + NADH + H+ (R08549, EC 1.2.1.105). Catalysed by 2-oxoglutarate dehydrogenase E1 component: sucA (CD178_00963); dihydrolipoyl dehydrogenase: lpd3 (CD178_00961), lpdC (CD178_02188); 2-oxoglutarate dehydrogenase E2 component (dihydrolipoamide succinyltransferase): sucB (CD178_00962).
- 2-Oxoadipate => Glutaryl-CoA. 2-Oxoadipate + CoA + NAD+ <=> Glutaryl-CoA + CO2 + NADH + H+ (R01933, EC 1.2.1.-). Catalysed by dihydrolipoyl dehydrogenase: lpd3, lpdC; 2-oxoglutarate dehydrogenase E2 component (dihydrolipoamide succinyltransferase): sucB.
- Pyruvate => Acetyl-CoA. Pyruvate + CoA + NAD+ <=> Acetyl-CoA + CO2 + NADH + H+ (R00209, EC 1.2.1.104). Catalysed by pyruvate dehydrogenase E1 component subunit alpha: acoA_2 (CD178_02185); pyruvate dehydrogenase E1 component subunit beta: bfmBAB (CD178_02186); dihydrolipoyl dehydrogenase: lpd3, lpdC; pyruvate dehydrogenase E2 component (dihydrolipoyllysine-residue acetyltransferase): acoC (CD178_00226), pdhC (CD178_02187).
- (S)-2-Acetolactate => (R)-Acetoin. (S)-2-Acetolactate <=> (R)-Acetoin + CO2 (R02948, EC 4.1.1.5). Catalysed by acetolactate decarboxylase: alsD (CD178_01415).
- 3-Methyl-2-oxobutanoic acid => 2-Methylpropanoyl-CoA. 3-Methyl-2-oxobutanoic acid + CoA + NAD+ <=> 2-Methylpropanoyl-CoA + CO2 + NADH + H+ (R01210, EC 1.2.1.25). Catalysed by dihydrolipoyl dehydrogenase: lpd3, lpdC.
- 2-Oxobutanoate <=> (S)-2-Aminobutanoate. (S)-2-Aminobutanoate + 2-Oxoglutarate <=> 2-Oxobutanoate + L-Glutamate (R10991, EC 2.6.1.42). Catalysed by branched-chain amino acid aminotransferase: ilvE, dat_1.
- (S)-3-Methyl-2-oxopentanoic acid => (S)-2-Methylbutanoyl-CoA. (S)-3-Methyl-2-oxopentanoic acid + CoA + NAD+ <=> (S)-2-Methylbutanoyl-CoA + CO2 + NADH + H+ (R03171, EC 1.2.1.25). Catalysed by dihydrolipoyl dehydrogenase: lpd3, lpdC.
- Oxaloacetate <=> L-Aspartate. L-Aspartate + 2-Oxoglutarate <=> Oxaloacetate + L-Glutamate (R00355, EC 2.6.1.1). Catalysed by aspartate aminotransferase: CD178_00241, CD178_00271, CD178_01943, CD178_01944, aruH, CD178_02854.
- alpha-Isopropylmalate => (2R,3S)-3-Isopropylmalate. (2R,3S)-3-Isopropylmalate <=> alpha-Isopropylmalate (R10170, EC 4.2.1.33). Catalysed by 3-isopropylmalate/(R)-2-methylmalate dehydratase large subunit: leuC; 3-isopropylmalate/(R)-2-methylmalate dehydratase small subunit: leuD.
- (2R,3S)-3-Isopropylmalate => 4-Methyl-2-oxopentanoate. (2R,3S)-3-Isopropylmalate + NAD+ <=> 4-Methyl-2-oxopentanoate + CO2 + NADH + H+ (R10052, EC 1.1.1.85). Catalysed by 3-isopropylmalate dehydrogenase: leuB.
- 4-Methyl-2-oxopentanoate <=> L-Leucine. L-Leucine + 2-Oxoglutarate <=> 4-Methyl-2-oxopentanoate + L-Glutamate (R01090, EC 2.6.1.42). Catalysed by branched-chain amino acid aminotransferase: ilvE, dat_1.
- 4-Methyl-2-oxopentanoate => 3-Methylbutanoyl-CoA. 4-Methyl-2-oxopentanoate + CoA + NAD+ <=> 3-Methylbutanoyl-CoA + CO2 + NADH + H+ (R01651, EC 1.2.1.25). Catalysed by dihydrolipoyl dehydrogenase: lpd3, lpdC.
- 2-(2'-Methylthio)ethylmalic acid <=> 3-(2'-Methylthio)ethylmalic acid (R08620, EC 4.2.1.170). Catalysed by 3-isopropylmalate/(R)-2-methylmalate dehydratase large subunit: leuC.
- Links 2-Oxo-5-methylthiopentanoic acid and Homomethionine. 2-Oxo-5-methylthiopentanoic acid + L-Amino acid <=> Homomethionine + 2-Oxo acid (R08622, EC 2.6.1.-). Catalysed by branched-chain amino acid aminotransferase: ilvE, dat_1.
- 2-(3'-Methylthio)propylmalic acid <=> 3-(3'-Methylthio)propylmalic acid (R08624, EC 4.2.1.170). Catalysed by 3-isopropylmalate/(R)-2-methylmalate dehydratase large subunit: leuC.
- Links 2-Oxo-6-methylthiohexanoic acid and Dihomomethionine. 2-Oxo-6-methylthiohexanoic acid + L-Amino acid <=> Dihomomethionine + 2-Oxo acid (R08626, EC 2.6.1.-). Catalysed by branched-chain amino acid aminotransferase: ilvE, dat_1.
- 2-(4'-Methylthio)butylmalic acid <=> 3-(4'-Methylthio)butylmalic acid (R08628, EC 4.2.1.170). Catalysed by 3-isopropylmalate/(R)-2-methylmalate dehydratase large subunit: leuC.
- 2-(5'-Methylthio)pentylmalic acid <=> 3-(5'-Methylthio)pentylmalic acid (R08634, EC 4.2.1.170). Catalysed by 3-isopropylmalate/(R)-2-methylmalate dehydratase large subunit: leuC.
- 2-(6'-Methylthio)hexylmalic acid <=> 3-(6'-Methylthio)hexylmalic acid (R08641, EC 4.2.1.170). Catalysed by 3-isopropylmalate/(R)-2-methylmalate dehydratase large subunit: leuC.
- 2-(7'-Methylthio)heptylmalic acid <=> 3-(7'-Methylthio)heptylmalic acid (R08645, EC 4.2.1.170). Catalysed by 3-isopropylmalate/(R)-2-methylmalate dehydratase large subunit: leuC.

[Modules complete in this genome]
- Valine/isoleucine biosynthesis, pyruvate => valine / 2-oxobutanoate => isoleucine (M00019)
- Ornithine biosynthesis, glutamate => ornithine (M00028)
- Citrate cycle, first carbon oxidation, oxaloacetate => 2-oxoglutarate (M00010)
- Citrate cycle, second carbon oxidation, 2-oxoglutarate => oxaloacetate (M00011)
- Leucine biosynthesis, 2-oxoisovalerate => 2-oxoisocaproate (M00432)
- Pyruvate oxidation, pyruvate => acetyl-CoA (M00307)
